Glutamate metabolism in an organism or community that the file does not name
Subsystem of SRR9220127.asm1 (Gibbons-Lab/2021_microbiome_course_data), a genome-scale metabolic model of an organism or community that the file does not name. It holds 9 reactions and 26 genes.
The model file names no subsystems; reactions are grouped by the subsystem or pathway that their identifiers have in BiGG, VMH, KEGG or MetaCyc, so a group may be only a fragment of its pathway.

1. Glutaminase, EC 1.4.1.13, 1.4.7.1, 3.5.1.2, 3.5.1.38, 4.3.3.6, 6.3.4.2, 6.3.5.2, 6.3.5.4, 6.3.5.5
   L-Glutamine + H2O → L-Glutamate + Ammonium  (periplasm)
   Genes: k141_328_2 or k141_654_132 or k141_876_11

2. UDP N acetylglucosamine diphosphorylase, EC 2.7.7.23
   N-Acetyl-D-glucosamine 1-phosphate + H+ + UTP ⇌ Diphosphate + UDP-N-acetyl-D-galactosamine  (cytosol)
   Genes: k141_388_69

3. Glutamine synthetase, EC 6.3.1.2
   ATP + L-Glutamate + Ammonium → ADP + L-Glutamine + H+ + Phosphate  (cytosol)
   Genes: k141_429_1 or k141_445_40 or k141_514_16

4. Glutaminase, EC 1.4.1.13, 1.4.7.1, 3.5.1.2, 3.5.1.38, 4.3.3.6, 6.3.4.2, 6.3.5.2, 6.3.5.4, 6.3.5.5
   L-Glutamine + H2O → L-Glutamate + Ammonium  (cytosol)
   Genes: k141_137_104 or k141_137_105 or k141_190_3 or k141_328_2 or k141_538_41 or k141_648_229 or k141_654_88 or k141_72_5 or k141_774_16

5. Glutamate Decarboxylase, EC 4.1.1.15
   L-Glutamate + H+ → 4-Aminobutanoate + CO2  (cytosol)
   Genes: k141_456_23 or k141_61_10

6. Glutamate dehydrogenase  NAD, EC 1.4.1.2, 1.4.1.3, 1.4.1.4
   L-Glutamate + H2O + NAD+ ⇌ 2-Oxoglutarate + H+ + NADH + Ammonium  (cytosol)
   Genes: k141_654_137

7. Glutamate dehydrogenase (NADP), EC 1.4.1.13, 1.4.1.3, 1.4.1.4
   L-Glutamate + H2O + NADP+ ⇌ 2-Oxoglutarate + H+ + NADPH + Ammonium  (cytosol)
   Genes: k141_587_8 or k141_654_137 or (k141_729_240 and k141_729_241)

8. Glutamate synthase  NADH2, EC 1.4.1.14
   2-Oxoglutarate + L-Glutamine + H+ + NADH → 2 L-Glutamate + NAD+  (cytosol)
   Genes: k141_431_9 or k141_595_7 or k141_72_5 or (k141_595_6 and k141_595_7) or (k141_264_119 and k141_595_7 and k141_682_54)

9. Glutamate synthase (NADPH), EC 1.4.1.13
   2-Oxoglutarate + L-Glutamine + H+ + NADPH → 2 L-Glutamate + NADP+  (cytosol)
   Genes: k141_431_9 or k141_595_7 or k141_729_241 or k141_72_5 or (k141_595_6 and k141_595_7) or (k141_729_240 and k141_729_241)

Genes: k141_429_1, k141_445_40, k141_514_16, k141_456_23, k141_61_10, k141_654_137, k141_587_8, k141_729_240, k141_729_241, k141_137_104, k141_137_105, k141_190_3, k141_328_2, k141_538_41, k141_648_229, k141_654_88, k141_72_5, k141_774_16, k141_654_132, k141_876_11, k141_431_9, k141_595_7, k141_595_6, k141_264_119, k141_682_54, k141_388_69